AGORA 1.03 Aneurinibacillus aneurinilyticus ATCC 12856: Unassigned
Organism: Aneurinibacillus aneurinilyticus ATCC 12856
6 reactions and 14 genes.

1. Propanoate:CoA ligase (AMP-forming) irreversible
   ATP + H+ + propionate → Propinol adenylate + Diphosphate  (cytosol)
   Genes: g.216026.CDS.1124 or g.216026.CDS.5228 or g.216026.CDS.1850

2. Propinol Adenylate:Coa Ligase (AMP-Forming) Ec:6.2.1.17 Ec:6.2.1.1
   Propinol adenylate + CoA ⇌ AMP + H+ + Propanoyl-CoA  (cytosol)
   Genes: g.216026.CDS.1124 or g.216026.CDS.1850 or g.216026.CDS.5228

3. D-Glyceraldehyde:NAD+ Oxidoreductase Ec:1.2.1.3
   D-Glyceraldehyde + H2O + NAD+ ⇌ D-glycerate + 2 H+ + NADH  (cytosol)
   Genes: g.216026.CDS.4695 or g.216026.CDS.719 or g.216026.CDS.623 or g.216026.CDS.1229 or g.216026.CDS.4824 or g.216026.CDS.4960 or g.216026.CDS.2863 or g.216026.CDS.1643 or g.216026.CDS.4644

4. ATP:(R)-Glycerate 3-Phosphotransferase Ec:2.7.1.31
   ATP + D-glycerate → 3-Phospho-D-glycerate + ADP + H+  (cytosol)
   Genes: g.216026.CDS.358

5. Isocitrate:NADP+ Oxidoreductase (Decarboxylating) Ec:1.1.1.42
   Isocitrate + NADP+ ⇌ oxalatosuccinate(3-) + H+ + NADPH  (cytosol)
   Genes: g.216026.CDS.3860

6. Oxalosuccinate:NADP+ Oxidoreductase (Decarboxylating) Ec:1.1.1.42
   oxalatosuccinate(3-) + H+ → 2-Oxoglutarate + CO2  (cytosol)
   Genes: g.216026.CDS.3860

Genes: g.216026.CDS.3860, g.216026.CDS.1124, g.216026.CDS.1850, g.216026.CDS.5228, g.216026.CDS.358, g.216026.CDS.4695, g.216026.CDS.719, g.216026.CDS.623, g.216026.CDS.1229, g.216026.CDS.4824, g.216026.CDS.4960, g.216026.CDS.2863, g.216026.CDS.1643, g.216026.CDS.4644